# Cardiolipin Biosynthesis CL(a-15:0/17:0/i-22:0/23:0) (SMP0224614)

Organism: Homo sapiens
Category: Metabolite Pathway / Metabolic

## Description
Cardiolipin (CL) is an important component of the inner mitochondrial membrane where it constitutes about 20% of the total lipid composition. It is essential for the optimal function of numerous enzymes that are involved in mitochondrial energy metabolism (Wikipedia). Cardiolipin biosynthesis occurs mainly in the mitochondria, but there also exists an alternative synthesis route for CDP-diacylglycerol that takes place in the endoplasmic reticulum. This second route may supplement this pathway. All membrane-localized enzymes are coloured dark green in the image. First, dihydroxyacetone phosphate (or glycerone phosphate) from glycolysis is used by the cytosolic enzyme glycerol-3-phosphate dehydrogenase [NAD(+)] to synthesize sn-glycerol 3-phosphate. Second, the mitochondrial outer membrane enzyme glycerol-3-phosphate acyltransferase esterifies an acyl-group to the sn-1 position of sn-glycerol 3-phosphate to form 1-acyl-sn-glycerol 3-phosphate (lysophosphatidic acid or LPA). Third, the enzyme 1-acyl-sn-glycerol-3-phosphate acyltransferase converts LPA into phosphatidic acid (PA or 1,2-diacyl-sn-glycerol 3-phosphate) by esterifying an acyl-group to the sn-2 position of the glycerol backbone. PA is then transferred to the inner mitochondrial membrane to continue cardiolipin synthesis. Fourth, magnesium-dependent phosphatidate cytidylyltransferase catalyzes the conversion of PA into CDP-diacylglycerol. Fifth, CDP-diacylglycerol--glycerol-3-phosphate 3-phosphatidyltransferase synthesizes phosphatidylglycerophosphate (PGP). Sixth, phosphatidylglycerophosphatase and protein-tyrosine phosphatase dephosphorylates PGP to form phosphatidylglycerol (PG). Last, cardiolipin synthase catalyzes the synthesis of cardiolipin by transferring a phosphatidyl group from a second CDP-diacylglycerol to PG. It requires a divalent metal cation cofactor.

## Proteins
Glycerol-3-phosphate dehydrogenase [NAD(+)], cytoplasmic (GPD1, P21695); 1-Acyl-sn-glycerol-3-phosphate acyltransferase epsilon (AGPAT5, Q9NUQ2); Phosphatidate cytidylyltransferase 2 (CDS2, O95674); CDP-diacylglycerol--glycerol-3-phosphate 3-phosphatidyltransferase, mitochondrial (PGS1, Q32NB8); Phosphatidylglycerophosphatase and protein-tyrosine phosphatase 1 (PTPMT1, Q8WUK0); Glycerol-3-phosphate acyltransferase

## Genes in the diagram
GPAM

## Metabolites
Anteisopentadecanoyl-CoA; Coenzyme A; Cytidine monophosphate; Cytidine triphosphate; Dihydroxyacetone phosphate; Glycerol 3-phosphate; Heptadecanoyl-CoA; Hydrogen Ion; NAD; NADH; PG(16:0/16:0); Phosphate; Pyrophosphate; Water

## Reactions among these elements
1. Dihydroxyacetone phosphate + NADH => Glycerol 3-phosphate + NAD; enzyme: Glycerol-3-phosphate dehydrogenase [NAD(+)], cytoplasmic (GPD1)

## References
PMID 16678169, PMID 21173190, PMID 22409430, PMID 16460752, PMID 24549054, PMID 7772607, PMID 14702039, PMID 17974005